KBase model GCF_001499655.1: Glycerophospholipid metabolism
Organism: Candidatus Protochlamydia naegleriophila
48 reactions and 9 genes.
The model file names no subsystems; reactions are grouped by the subsystem or pathway that their identifiers have in BiGG, VMH, KEGG or MetaCyc, so a group may be only a fragment of its pathway.

reaction | equation | compartment | EC | gene rule | PMID
Glycerophosphodiester phosphodiesterase (Glycerophosphoglycerol) | H2O + Glycerophosphoglycerol → H+ + Glycerol-3-phosphate + Glycerol | cytosol | 3.1.4.46 | PNK_RS11735 | -
sn-Glycerol-3-phosphate:NADP+ 2-oxidoreductase | NADP + Glycerol-3-phosphate ⇌ NADPH + H+ + Glycerone-phosphate | cytosol | 1.1.1.94 | PNK_RS00360 | -
sn-Glycerol-3-phosphate:NAD+ 2-oxidoreductase | NAD + Glycerol-3-phosphate ⇌ NADH + H+ + Glycerone-phosphate | cytosol | 1.1.1.8, 1.1.1.94 | PNK_RS00360 | -
glycerol-3-phosphate acyltransferase (C18:0) | H+ + Glycerol-3-phosphate + Octadecanoyl-ACP → ACP + 1-octadecanoyl-sn-glycerol 3-phosphate | cytosol | 2.3.1.15 | PNK_RS02690 | -
1-octadecanoyl-sn-glycerol 3-phosphate O-acyltransferase (n-C18:0) | 2 H+ + Octadecanoyl-ACP + 1-octadecanoyl-sn-glycerol 3-phosphate → ACP + 1,2-dioctadecanoyl-sn-glycerol 3-phosphate | cytosol | 2.3.1.51 | PNK_RS02245 | -
CDP-diacylglycerol synthetase (n-C18:0) | CTP + 1,2-dioctadecanoyl-sn-glycerol 3-phosphate ⇌ PPi + H+ + CDP-1,2-dioctadecanoylglycerol | cytosol | 2.7.7.41 | PNK_RS02255 | -
Phosphatidylserine syntase (n-C18:0) | L-Serine + CDP-1,2-dioctadecanoylglycerol → CMP + 2 H+ + phosphatidylserine dioctadecanoyl | cytosol | 2.7.8.8 | PNK_RS02875 | -
Phosphatidylserine decarboxylase (n-C18:0) | 2 H+ + phosphatidylserine dioctadecanoyl ⇌ CO2 + phosphatidylethanolamine dioctadecanoyl | cytosol | 4.1.1.65 | PNK_RS11565 | -
Phosphatidylglycerol synthase (n-C18:0) | Glycerol-3-phosphate + CDP-1,2-dioctadecanoylglycerol ⇌ CMP + Phosphatidylglycerophosphate dioctadecanoyl | cytosol | 2.7.8.5 | PNK_RS07850 and PNK_RS01295 | -
phosphatidylglycerol phosphate phosphatase (n-C18:0) | H2O + Phosphatidylglycerophosphate dioctadecanoyl → Phosphate + H+ + Phosphatidylglycerol dioctadecanoyl | cytosol | 3.1.3.27 | - | -
Phosphatidylglycerol synthase (n-C16:0) | Glycerol-3-phosphate + CDP-1,2-dihexadecanoylglycerol ⇌ CMP + Phosphatidylglycerophosphate dihexadecanoyl | cytosol | 2.7.8.5 | PNK_RS07850 and PNK_RS01295 | -
Phosphatidylglycerol synthase (n-C18:1) | Glycerol-3-phosphate + CDP-1,2-dioctadec-11-enoylglycerol ⇌ CMP + Phosphatidylglycerophosphate dioctadec-11-enoyl | cytosol | 2.7.8.5 | PNK_RS07850 and PNK_RS01295 | -
glycerol-3-phosphate acyltransferase (C12:0) | Glycerol-3-phosphate + Dodecanoyl-ACP → ACP + 1-dodecanoyl-sn-glycerol 3-phosphate | cytosol | 2.3.1.15 | PNK_RS02690 | -
1-tetradecanoyl-sn-glycerol 3-phosphate O-acyltransferase (n-C12:0) | H+ + Dodecanoyl-ACP + 1-dodecanoyl-sn-glycerol 3-phosphate → ACP + 1,2-didodecanoyl-sn-glycerol 3-phosphate | cytosol | 2.3.1.51 | PNK_RS02245 | -
CDP-diacylglycerol synthetase (n-C12:0) | CTP + 1,2-didodecanoyl-sn-glycerol 3-phosphate ⇌ PPi + H+ + CDP-1,2-didodecanoylglycerol | cytosol | 2.7.7.41 | PNK_RS02255 | -
Phosphatidylserine syntase (n-C12:0) | L-Serine + CDP-1,2-didodecanoylglycerol → CMP + 2 H+ + phosphatidylserine didodecanoyl | cytosol | 2.7.8.8 | PNK_RS02875 | -
Phosphatidylserine decarboxylase (n-C12:0) | 2 H+ + phosphatidylserine didodecanoyl ⇌ CO2 + phosphatidylethanolamine didodecanoyl | cytosol | 4.1.1.65 | PNK_RS11565 | -
Phosphatidylglycerol synthase (n-C12:0) | Glycerol-3-phosphate + CDP-1,2-didodecanoylglycerol ⇌ CMP + Phosphatidylglycerophosphate didodecanoyl | cytosol | 2.7.8.5 | PNK_RS07850 and PNK_RS01295 | -
glycerol-3-phosphate acyltransferase (C14:0) | Glycerol-3-phosphate + Myristoyl-ACP → ACP + 1-tetradecanoyl-sn-glycerol 3-phosphate | cytosol | 2.3.1.15 | PNK_RS02690 | -
1-tetradecanoyl-sn-glycerol 3-phosphate O-acyltransferase (n-C14:0) | H+ + Myristoyl-ACP + 1-tetradecanoyl-sn-glycerol 3-phosphate → ACP + 1,2-ditetradecanoyl-sn-glycerol 3-phosphate | cytosol | 2.3.1.51 | PNK_RS02245 | -
CDP-diacylglycerol synthetase (n-C14:0) | CTP + 1,2-ditetradecanoyl-sn-glycerol 3-phosphate ⇌ PPi + H+ + CDP-1,2-ditetradecanoylglycerol | cytosol | 2.7.7.41 | PNK_RS02255 | -
Phosphatidylserine syntase (n-C14:0) | L-Serine + CDP-1,2-ditetradecanoylglycerol → CMP + 2 H+ + phosphatidylserine ditetradecanoyl | cytosol | 2.7.8.8 | PNK_RS02875 | -
Phosphatidylserine decarboxylase (n-C14:0) | 2 H+ + phosphatidylserine ditetradecanoyl ⇌ CO2 + phosphatidylethanolamine ditetradecanoyl | cytosol | 4.1.1.65 | PNK_RS11565 | -
Phosphatidylglycerol synthase (n-C14:0) | Glycerol-3-phosphate + CDP-1,2-ditetradecanoylglycerol ⇌ CMP + Phosphatidylglycerophosphate ditetradecanoyl | cytosol | 2.7.8.5 | PNK_RS07850 and PNK_RS01295 | -
glycerol-3-phosphate acyltransferase (C18:1) | 2 H+ + Glycerol-3-phosphate + Octadecenoyl-ACP → ACP + 1-octadec-11-enoyl-sn-glycerol 3-phosphate | cytosol | 2.3.1.15 | PNK_RS02690 | -
1-octadec-7-enoyl-sn-glycerol 3-phosphate O-acyltransferase (n-C18:1) | H+ + Octadecenoyl-ACP + 1-octadec-11-enoyl-sn-glycerol 3-phosphate → ACP + 1,2-dioctadec-11-enoyl-sn-glycerol 3-phosphate | cytosol | 2.3.1.51 | PNK_RS02245 | -
CDP-diacylglycerol synthetase (n-C18:1) | CTP + 1,2-dioctadec-11-enoyl-sn-glycerol 3-phosphate ⇌ PPi + H+ + CDP-1,2-dioctadec-11-enoylglycerol | cytosol | 2.7.7.41 | PNK_RS02255 | -
Phosphatidylserine syntase (n-C18:1) | L-Serine + CDP-1,2-dioctadec-11-enoylglycerol → CMP + 2 H+ + phosphatidylserine dioctadec-11-enoyl | cytosol | 2.7.8.8 | PNK_RS02875 | -
Phosphatidylserine decarboxylase (n-C18:1) | 2 H+ + phosphatidylserine dioctadec-11-enoyl ⇌ CO2 + phosphatidylethanolamine dioctadec-11-enoyl | cytosol | 4.1.1.65 | PNK_RS11565 | -
Phosphatidylglycerol synthase (n-C14:1) | Glycerol-3-phosphate + CDP-1,2-ditetradec-7-enoylglycerol ⇌ CMP + Phosphatidylglycerophosphate ditetradec-7-enoyl | cytosol | 2.7.8.5 | PNK_RS07850 and PNK_RS01295 | -
glycerol-3-phosphate acyltransferase (C14:1) | 2 H+ + Glycerol-3-phosphate + Tetradecenoyl-ACP → ACP + 1-tetradec-7-enoyl-sn-glycerol 3-phosphate | cytosol | 2.3.1.15 | PNK_RS02690 | -
1-tetradec-7-enoyl-sn-glycerol 3-phosphate O-acyltransferase (n-C14:1) | H+ + Tetradecenoyl-ACP + 1-tetradec-7-enoyl-sn-glycerol 3-phosphate → ACP + 1,2-ditetradec-7-enoyl-sn-glycerol 3-phosphate | cytosol | 2.3.1.51 | PNK_RS02245 | -
CDP-diacylglycerol synthetase (n-C14:1) | CTP + 1,2-ditetradec-7-enoyl-sn-glycerol 3-phosphate ⇌ PPi + H+ + CDP-1,2-ditetradec-7-enoylglycerol | cytosol | 2.7.7.41 | PNK_RS02255 | -
Phosphatidylserine syntase (n-C14:1) | L-Serine + CDP-1,2-ditetradec-7-enoylglycerol → CMP + 2 H+ + phosphatidylserine ditetradec-7-enoyl | cytosol | 2.7.8.8 | PNK_RS02875 | -
Phosphatidylserine decarboxylase (n-C14:1) | 2 H+ + phosphatidylserine ditetradec-7-enoyl ⇌ CO2 + phosphatidylethanolamine ditetradec-7-enoyl | cytosol | 4.1.1.65 | PNK_RS11565 | -
glycerol-3-phosphate acyltransferase (C16:1) | 2 H+ + Glycerol-3-phosphate + Hexadecenoyl-ACP → ACP + 1-hexadec-9-enoyl-sn-glycerol 3-phosphate | cytosol | 2.3.1.15 | PNK_RS02690 | -
1-hexadec-7-enoyl-sn-glycerol 3-phosphate O-acyltransferase (n-C16:1) | H+ + Hexadecenoyl-ACP + 1-hexadec-9-enoyl-sn-glycerol 3-phosphate → ACP + 1,2-dihexadec-9-enoyl-sn-glycerol 3-phosphate | cytosol | 2.3.1.51 | PNK_RS02245 | -
CDP-diacylglycerol synthetase (n-C16:1) | CTP + 1,2-dihexadec-9-enoyl-sn-glycerol 3-phosphate ⇌ PPi + H+ + CDP-1,2-dihexadec-9-enoylglycerol | cytosol | 2.7.7.41 | PNK_RS02255 | -
Phosphatidylserine syntase (n-C16:1) | L-Serine + CDP-1,2-dihexadec-9-enoylglycerol → CMP + 2 H+ + phosphatidylserine dihexadec-9-enoyl | cytosol | 2.7.8.8 | PNK_RS02875 | -
Phosphatidylserine decarboxylase (n-C16:1) | 2 H+ + phosphatidylserine dihexadec-9-enoyl ⇌ CO2 + phosphatidylethanolamine dihexadec-9enoyl | cytosol | 4.1.1.65 | PNK_RS11565 | -
Phosphatidylglycerol synthase (n-C16:1) | Glycerol-3-phosphate + CDP-1,2-dihexadec-9-enoylglycerol ⇌ CMP + Phosphatidylglycerophosphate dihexadec-9-enoyl | cytosol | 2.7.8.5 | PNK_RS07850 and PNK_RS01295 | -
glycerol-3-phosphate acyltransferase (C16:0) | 2 H+ + Glycerol-3-phosphate + Palmitoyl-ACP → ACP + 1-hexadecanoyl-sn-glycerol 3-phosphate | cytosol | 2.3.1.15 | PNK_RS02690 | -
1-hexadecanoyl-sn-glycerol 3-phosphate O-acyltransferase (n-C16:0) | H+ + Palmitoyl-ACP + 1-hexadecanoyl-sn-glycerol 3-phosphate → ACP + 1,2-dihexadecanoyl-sn-glycerol 3-phosphate | cytosol | 2.3.1.51 | PNK_RS02245 | -
CDP-diacylglycerol synthetase (n-C16:0) | CTP + 1,2-dihexadecanoyl-sn-glycerol 3-phosphate ⇌ PPi + H+ + CDP-1,2-dihexadecanoylglycerol | cytosol | 2.7.7.41 | PNK_RS02255 | -
Phosphatidylserine syntase (n-C16:0) | L-Serine + CDP-1,2-dihexadecanoylglycerol → CMP + 2 H+ + phosphatidylserine dihexadecanoyl | cytosol | 2.7.8.8 | PNK_RS02875 | -
Phosphatidylserine decarboxylase (n-C16:0) | 2 H+ + phosphatidylserine dihexadecanoyl ⇌ CO2 + phosphatidylethanolamine dihexadecanoyl | cytosol | 4.1.1.65 | PNK_RS11565 | -
sn-Glycero-3-phosphocholine glycerophosphohydrolase | H2O + Glycerophosphocholine → H+ + Glycerol-3-phosphate + Choline | cytosol | 3.1.4.2, 3.1.4.46 | PNK_RS11735 | -
sn-Glycero-3-phosphoethanolamine glycerophosphohydrolase | H2O + Glycerophosphoethanolamine → H+ + Glycerol-3-phosphate + Aminoethanol | cytosol | 3.1.4.2, 3.1.4.46 | PNK_RS11735 | -

Genes: PNK_RS02245, PNK_RS02255, PNK_RS02875, PNK_RS11735, PNK_RS11565, PNK_RS00360, PNK_RS02690, PNK_RS07850, PNK_RS01295